Citric acid cycle in Fusobacterium periodonticum 2_1_31
Subsystem of AGORA 1.03 Fusobacterium periodonticum 2_1_31, a genome-scale metabolic model of Fusobacterium periodonticum 2_1_31. It holds 12 reactions and 6 genes.

1. succinate dehydrogenase (SUCD1), EC 1.3.5.1
   FAD + Succinate ⇌ FADH2 + Fumarate  (cytosol)

2. Fumarase (FUM), EC 4.2.1.2
   Fumarate + H2O ⇌ (S)-malate(2-)  (cytosol)

3. Malate Dehydrogenase (MDH), EC 1.1.1.299, 1.1.1.37
   (S)-malate(2-) + NAD+ ⇌ H+ + NADH + Oxaloacetate  (cytosol)

4. citrate synthase (CS), EC 2.3.3.1, 2.3.3.16, 2.3.3.3
   Acetyl-CoA + H2O + Oxaloacetate → Citrate + CoA + H+  (cytosol)

5. Aconitase (ACONT), EC 4.2.1.3
   Citrate ⇌ Isocitrate  (cytosol)

6. Isocitrate Dehydrogenase (NADP) (ICDHy)
   Isocitrate + NADP+ → 2-Oxoglutarate + CO2 + NADPH  (cytosol)

7. Citrate Lyase (CITL), EC 4.1.3.6
   Citrate → acetate + Oxaloacetate  (cytosol)
   Genes: 469599.3.peg.1708 and 469599.3.peg.1709 and 469599.3.peg.1710

8. phosphoenolpyruvate carboxykinase (PPCKr)
   ATP + Oxaloacetate ⇌ ADP + CO2 + Phosphoenolpyruvate  (cytosol)
   Genes: 469599.3.peg.618

9. malic enzyme (NAD) (ME1), EC 1.1.1.38, 1.1.1.39
   (S)-malate(2-) + NAD+ → CO2 + NADH + pyruvate  (cytosol)
   Genes: 469599.3.peg.442

10. pyruvate carboxylase (PC), EC 6.4.1.1
   ATP + Bicarbonate + pyruvate → ADP + H+ + Oxaloacetate + phosphate  (cytosol)
   Genes: 469599.3.peg.1706

11. succinate dehyrdogenase (SUCD4)
   FADH2 + Ubiquinone-8 ⇌ FAD + Ubiquinol-8  (cytosol)

12. succinate dehydrogenase (irreversible) (SUCDi)
   Ubiquinone-8 + Succinate → Fumarate + Ubiquinol-8  (cytosol)

Genes: 469599.3.peg.1708, 469599.3.peg.1709, 469599.3.peg.1710, 469599.3.peg.442, 469599.3.peg.1706, 469599.3.peg.618